# Amino sugar and nucleotide sugar metabolism - Borrelia afzelii (Maryland)
KEGG pathway bafz00520
Organism: Borrelia afzelii (Maryland) (Prokaryotes > Bacteria > Spirochaetota > Borreliella)
Projected from a reference pathway through KEGG orthologs, so not all of it need apply to this organism.
Class: Metabolism > Glycan biosynthesis and metabolism

## UDP-Glc biosynthesis, Glc => UDP-Glc (module M00549, partly present)
Step 1: alpha-D-Glucose => alpha-D-Glucose 6-phosphate. Reaction R01786 or R02189. No gene is listed for this step.
Step 2: alpha-D-Glucose 6-phosphate <=> D-Glucose 1-phosphate. D-Glucose 1-phosphate <=> alpha-D-Glucose 6-phosphate (R00959, EC 5.4.2.2). Catalysed by phosphoglucomutase: BafPKo_0004.
Step 3: D-Glucose 1-phosphate <=> UDP-glucose. UTP + D-Glucose 1-phosphate <=> Diphosphate + UDP-glucose (R00289, EC 2.7.7.9). Catalysed by UTP--glucose-1-phosphate uridylyltransferase: gtaB (BafPKo_0206), BafPKo_0003.

## GDP-Man biosynthesis, Fru-6P => GDP-Man (module M01000, partly present)
Step 1: D-Fructose 6-phosphate <=> D-Mannose 6-phosphate. D-Mannose 6-phosphate <=> D-Fructose 6-phosphate (R00772, EC 5.3.1.8). Catalysed by mannose-6-phosphate isomerase: manA (BafPKo_0410).
Step 2: D-Mannose 6-phosphate <=> D-Mannose 1-phosphate (R01818, EC 5.4.2.8). Catalysed by phosphomannomutase: BafPKo_0862.
Step 3: D-Mannose 1-phosphate <=> GDP-mannose. Reaction R00885. No gene is listed for this step.

## Further reactions
UDP-N-acetyl-alpha-D-glucosamine => UDP-N-acetyl-3-(1-carboxyvinyl)-D-glucosamine. Phosphoenolpyruvate + UDP-N-acetyl-alpha-D-glucosamine <=> UDP-N-acetyl-3-(1-carboxyvinyl)-D-glucosamine + Orthophosphate (R00660, EC 2.5.1.7). Catalysed by UDP-N-acetylglucosamine 1-carboxyvinyltransferase: murA (BafPKo_0489).
UDP-N-acetyl-3-(1-carboxyvinyl)-D-glucosamine => UDP-N-acetylmuramate. UDP-N-acetylmuramate + NAD+ <=> UDP-N-acetyl-3-(1-carboxyvinyl)-D-glucosamine + NADH + H+ (R03191, EC 1.3.1.98). Catalysed by UDP-N-acetylmuramate dehydrogenase: murB (BafPKo_0615).
UDP-N-acetyl-3-(1-carboxyvinyl)-D-glucosamine => UDP-N-acetylmuramate. UDP-N-acetylmuramate + NADP+ <=> UDP-N-acetyl-3-(1-carboxyvinyl)-D-glucosamine + NADPH + H+ (R03192, EC 1.3.1.98). Catalysed by UDP-N-acetylmuramate dehydrogenase: murB.
UDP-glucuronate <=> UDP-D-galacturonate (R01385, EC 5.1.3.6). Catalysed by UDP-glucuronate 4-epimerase: BafPKo_0455.
D-Glucosamine 6-phosphate => D-Fructose 6-phosphate. D-Glucosamine 6-phosphate + H2O <=> D-Fructose 6-phosphate + Ammonia (R00765, EC 3.5.99.6). Catalysed by glucosamine-6-phosphate deaminase: nagB (BafPKo_0149).
N-Acetyl-D-mannosamine 6-phosphate <=> N-Acetyl-D-glucosamine 6-phosphate. N-Acetyl-D-glucosamine 6-phosphate <=> N-Acetyl-D-mannosamine 6-phosphate (R02087, EC 5.1.3.9). Catalysed by N-acylglucosamine-6-phosphate 2-epimerase: BafPKo_0668.
N-Acetyl-D-glucosamine 6-phosphate => D-Glucosamine 6-phosphate. N-Acetyl-D-glucosamine 6-phosphate + H2O <=> D-Glucosamine 6-phosphate + Acetate (R02059, EC 3.5.1.25). Catalysed by N-acetylglucosamine-6-phosphate deacetylase: nagA (BafPKo_0148).
N-Acetyl-D-glucosamine => N-Acetyl-D-glucosamine 6-phosphate. Protein N(pi)-phospho-L-histidine + N-Acetyl-D-glucosamine <=> Protein histidine + N-Acetyl-D-glucosamine 6-phosphate (R05199, EC 2.7.1.193). Catalysed by sugar PTS system EIIA component: crr (BafPKo_0574).
Chitobiose => N-Acetyl-D-glucosamine. Chitobiose + H2O <=> 2 N-Acetyl-D-glucosamine (R00022, EC 3.2.1.52). Catalysed by beta-N-acetylhexosaminidase: BafPKo_0641, BafPKo_0002.
N-Acetylmuramate => N-Acetylmuramic acid 6-phosphate. N-Acetylmuramate + Protein N(pi)-phospho-L-histidine <=> N-Acetylmuramic acid 6-phosphate + Protein histidine (R08559, EC 2.7.1.192). Catalysed by sugar PTS system EIIA component: crr.
alpha-D-Glucose 6-phosphate <=> beta-D-Fructose 6-phosphate (R02740, EC 5.3.1.9). Catalysed by glucose-6-phosphate isomerase: BafPKo_0754.
alpha-D-Glucose 6-phosphate <=> D-Fructose 6-phosphate (R13199, EC 5.3.1.9). Catalysed by glucose-6-phosphate isomerase: BafPKo_0754.
D-Glucose => alpha-D-Glucose 6-phosphate. Protein N(pi)-phospho-L-histidine + D-Glucose <=> Protein histidine + alpha-D-Glucose 6-phosphate (R02738, EC 2.7.1.199). Catalysed by sugar PTS system EIIA component: crr; maltose/glucose PTS system EIICB component: BafPKo_0669, BafPKo_0114, BafPKo_B0027.
